Pathway: Fatty acid degradation - Clostridium botulinum E3
KEGG pathway cbt00071
Organism: Clostridium botulinum E3 (Prokaryotes > Bacteria > Clostridia > Clostridium)
Projected from a reference pathway through KEGG orthologs, so not all of it need apply to this organism.
Class: Metabolism > Lipid metabolism

Reactions
  Hexanoyl-CoA => trans-Hex-2-enoyl-CoA. Hexanoyl-CoA + FAD <=> trans-Hex-2-enoyl-CoA + FADH2 (R04751, EC 1.3.8.1). Catalysed by butyryl-CoA dehydrogenase: bcd (CLH_0362), CLH_1311, CLH_1814.
  3-Oxohexanoyl-CoA <=> Butanoyl-CoA + Acetyl-CoA. Acetyl-CoA + Butanoyl-CoA <=> CoA + 3-Oxohexanoyl-CoA (R01177, EC 2.3.1.9). Catalysed by acetyl-CoA C-acetyltransferase: CLH_0482.
  Butanoyl-CoA => Crotonoyl-CoA. Butanoyl-CoA + FAD <=> FADH2 + Crotonoyl-CoA (R01175, EC 1.3.8.1). Catalysed by butyryl-CoA dehydrogenase: bcd, CLH_1311, CLH_1814.
  Acetoacetyl-CoA <=> Acetyl-CoA. 2 Acetyl-CoA <=> CoA + Acetoacetyl-CoA (R00238, EC 2.3.1.9). Catalysed by acetyl-CoA C-acetyltransferase: CLH_0482.
  Primary alcohol <=> Aldehyde. Primary alcohol + NAD+ <=> Aldehyde + NADH + H+ (R00623, EC 1.1.1.1). Catalysed by acetaldehyde dehydrogenase / alcohol dehydrogenase: CLH_1998.
  Aldehyde <=> Fatty acid. Aldehyde + NAD+ + H2O <=> Fatty acid + NADH + H+ (R00631, EC 1.2.1.3). Catalysed by aldehyde dehydrogenase (NAD+): CLH_1516.
